Biosynthesis of nucleotide sugars - Yersinia rohdei
KEGG pathway yro01250
Organism: Yersinia rohdei (Prokaryotes > Bacteria > Enterobacteria > Yersinia)
Derived from the reference map by orthology, which does not show that the pathway is active here.
Class: Pathway map

UDP-MurNAc biosynthesis, Fru-6P => UDP-MurNAc (module M00995, complete in this genome)
1) D-Fructose 6-phosphate => D-Glucosamine 6-phosphate. L-Glutamine + D-Fructose 6-phosphate <=> L-Glutamate + D-Glucosamine 6-phosphate (R00768, EC 2.6.1.16). Catalysed by glutamine---fructose-6-phosphate transaminase (isomerizing): glmS (CH64_2580).
2) D-Glucosamine 6-phosphate => alpha-D-Glucosamine 1-phosphate. alpha-D-Glucosamine 1-phosphate <=> D-Glucosamine 6-phosphate (R02060, EC 5.4.2.10). Catalysed by phosphoglucosamine mutase: glmM (CH64_3058).
3) alpha-D-Glucosamine 1-phosphate => N-Acetyl-alpha-D-glucosamine 1-phosphate. Acetyl-CoA + alpha-D-Glucosamine 1-phosphate <=> CoA + N-Acetyl-alpha-D-glucosamine 1-phosphate (R05332, EC 2.3.1.157). Catalysed by bifunctional UDP-N-acetylglucosamine pyrophosphorylase / glucosamine-1-phosphate N-acetyltransferase: glmU (CH64_2581).
4) N-Acetyl-alpha-D-glucosamine 1-phosphate => UDP-N-acetyl-alpha-D-glucosamine. UTP + N-Acetyl-alpha-D-glucosamine 1-phosphate <=> Diphosphate + UDP-N-acetyl-alpha-D-glucosamine (R00416, EC 2.7.7.23). Catalysed by bifunctional UDP-N-acetylglucosamine pyrophosphorylase / glucosamine-1-phosphate N-acetyltransferase: glmU.
5) UDP-N-acetyl-alpha-D-glucosamine => UDP-N-acetyl-3-(1-carboxyvinyl)-D-glucosamine. Phosphoenolpyruvate + UDP-N-acetyl-alpha-D-glucosamine <=> UDP-N-acetyl-3-(1-carboxyvinyl)-D-glucosamine + Orthophosphate (R00660, EC 2.5.1.7). Catalysed by UDP-N-acetylglucosamine 1-carboxyvinyltransferase: murA (CH64_2181).
6) UDP-N-acetyl-3-(1-carboxyvinyl)-D-glucosamine => UDP-N-acetylmuramate. UDP-N-acetylmuramate + NAD+ <=> UDP-N-acetyl-3-(1-carboxyvinyl)-D-glucosamine + NADH + H+ (R03191, EC 1.3.1.98). Catalysed by UDP-N-acetylmuramate dehydrogenase: murB (CH64_2868). Alternatively: UDP-N-acetylmuramate + NADP+ <=> UDP-N-acetyl-3-(1-carboxyvinyl)-D-glucosamine + NADPH + H+ (R03192, EC 1.3.1.98). Catalysed by UDP-N-acetylmuramate dehydrogenase: murB.

ADP-LDmanHep biosynthesis, sedoheptulose-7P => ADP-LDmanHep (module M00064, complete in this genome)
1) Sedoheptulose 7-phosphate <=> D-glycero-beta-D-manno-Heptose 7-phosphate (R05645, EC 5.3.1.28). Catalysed by D-sedoheptulose 7-phosphate isomerase: gmhA (CH64_3504).
2) D-glycero-beta-D-manno-Heptose 7-phosphate => D-glycero-beta-D-manno-Heptose 1,7-bisphosphate. ATP + D-glycero-beta-D-manno-Heptose 7-phosphate <=> ADP + D-glycero-beta-D-manno-Heptose 1,7-bisphosphate (R05646, EC 2.7.1.167). Catalysed by D-beta-D-heptose 7-phosphate kinase / D-beta-D-heptose 1-phosphate adenosyltransferase: rfaE1 (CH64_2049).
3) D-glycero-beta-D-manno-Heptose 1,7-bisphosphate => D-glycero-beta-D-manno-Heptose 1-phosphate. D-glycero-beta-D-manno-Heptose 1,7-bisphosphate + H2O <=> D-glycero-beta-D-manno-Heptose 1-phosphate + Orthophosphate (R05647, EC 3.1.3.82). Catalysed by D-glycero-D-manno-heptose 1,7-bisphosphate phosphatase: gmhB (CH64_1642).
4) D-glycero-beta-D-manno-Heptose 1-phosphate => ADP-D-glycero-beta-D-manno-heptose. ATP + D-glycero-beta-D-manno-Heptose 1-phosphate <=> Diphosphate + ADP-D-glycero-beta-D-manno-heptose (R05644, EC 2.7.7.70). Catalysed by D-beta-D-heptose 7-phosphate kinase / D-beta-D-heptose 1-phosphate adenosyltransferase: rfaE1.
5) ADP-D-glycero-beta-D-manno-heptose <=> ADP-L-glycero-beta-D-manno-heptose (R05176, EC 5.1.3.20). Catalysed by ADP-L-glycero-D-manno-heptose 6-epimerase: rfaD (CH64_2659).

CMP-KDO biosynthesis, ribulose-5P => CMP-KDO (module M00063, complete in this genome)
1) D-Ribulose 5-phosphate => D-Arabinose 5-phosphate. D-Arabinose 5-phosphate <=> D-Ribulose 5-phosphate (R01530, EC 5.3.1.13). Catalysed by arabinose-5-phosphate isomerase: CH64_2189.
2) D-Arabinose 5-phosphate => 3-Deoxy-D-manno-octulosonate 8-phosphate. 3-Deoxy-D-manno-octulosonate 8-phosphate + Orthophosphate <=> Phosphoenolpyruvate + D-Arabinose 5-phosphate + H2O (R03254, EC 2.5.1.55). Catalysed by 2-dehydro-3-deoxyphosphooctonate aldolase (KDO 8-P synthase): kdsA (CH64_376).
3) 3-Deoxy-D-manno-octulosonate 8-phosphate => 3-Deoxy-D-manno-octulosonate. 3-Deoxy-D-manno-octulosonate 8-phosphate + H2O <=> 3-Deoxy-D-manno-octulosonate + Orthophosphate (R03350, EC 3.1.3.45). Catalysed by 3-deoxy-D-manno-octulosonate 8-phosphate phosphatase (KDO 8-P phosphatase): kdsC (CH64_2190).
4) 3-Deoxy-D-manno-octulosonate => CMP-3-deoxy-D-manno-octulosonate. CTP + 3-Deoxy-D-manno-octulosonate <=> Diphosphate + CMP-3-deoxy-D-manno-octulosonate (R03351, EC 2.7.7.38). Catalysed by 3-deoxy-manno-octulosonate cytidylyltransferase (CMP-KDO synthetase): kdsB (CH64_1022).

Und-P-alpha-L-Ara4N biosynthesis, UDP-Glc => UDP-L-Ara4FN => Und-P-alpha-L-Ara4N (module M00761, complete in this genome)
1) UDP-glucose => UDP-glucuronate. UDP-glucose + H2O + 2 NAD+ <=> UDP-glucuronate + 2 NADH + 2 H+ (R00286, EC 1.1.1.22). Catalysed by UDPglucose 6-dehydrogenase: CH64_2510.
2) UDP-glucuronate => UDP-L-Ara4O. UDP-glucuronate + NAD+ <=> UDP-L-Ara4O + CO2 + NADH + H+ (R07658, EC 1.1.1.305). Catalysed by UDP-4-amino-4-deoxy-L-arabinose formyltransferase / UDP-glucuronic acid dehydrogenase (UDP-4-keto-hexauronic acid decarboxylating): CH64_735.
3) UDP-L-Ara4O => UDP-L-Ara4N. UDP-L-Ara4O + L-Glutamate <=> UDP-L-Ara4N + 2-Oxoglutarate (R07659, EC 2.6.1.87). Catalysed by UDP-4-amino-4-deoxy-L-arabinose-oxoglutarate aminotransferase: CH64_737.
4) UDP-L-Ara4N => UDP-L-Ara4FN. 10-Formyltetrahydrofolate + UDP-L-Ara4N <=> Tetrahydrofolate + UDP-L-Ara4FN (R07660, EC 2.1.2.13). Catalysed by UDP-4-amino-4-deoxy-L-arabinose formyltransferase / UDP-glucuronic acid dehydrogenase (UDP-4-keto-hexauronic acid decarboxylating): CH64_735.
5) UDP-L-Ara4FN => Undecaprenyl phosphate alpha-L-Ara4FN. UDP-L-Ara4FN + di-trans,poly-cis-Undecaprenyl phosphate <=> Undecaprenyl phosphate alpha-L-Ara4FN + UDP (R07661, EC 2.4.2.53). Catalysed by undecaprenyl-phosphate 4-deoxy-4-formamido-L-arabinose transferase: arnC (CH64_736).
6) Undecaprenyl phosphate alpha-L-Ara4FN => Undecaprenyl phosphate alpha-L-Ara4N. Undecaprenyl phosphate alpha-L-Ara4FN + H2O <=> Undecaprenyl phosphate alpha-L-Ara4N + Formate (R07662, EC 3.5.1.-). Catalysed by undecaprenyl phosphate-alpha-L-ara4FN deformylase: CH64_734.

dTDP-D-Fuc4NAc biosynthesis, Glc-1P => dTDP-D-Fuc4NAc (module M01025, complete in this genome)
1) D-Glucose 1-phosphate => dTDP-glucose. dTTP + D-Glucose 1-phosphate <=> Diphosphate + dTDP-glucose (R02328, EC 2.7.7.24). Catalysed by glucose-1-phosphate thymidylyltransferase: rfbA (CH64_2763).
2) dTDP-glucose => dTDP-4-oxo-6-deoxy-D-glucose. dTDP-glucose <=> dTDP-4-oxo-6-deoxy-D-glucose + H2O (R06513, EC 4.2.1.46). Catalysed by dTDP-glucose 4,6-dehydratase: rfbB (CH64_2762).
3) dTDP-4-oxo-6-deoxy-D-glucose => dTDP-4-amino-4,6-dideoxy-D-galactose. dTDP-4-amino-4,6-dideoxy-D-galactose + 2-Oxoglutarate <=> dTDP-4-oxo-6-deoxy-D-glucose + L-Glutamate (R04438, EC 2.6.1.59). Catalysed by dTDP-4-amino-4,6-dideoxygalactose transaminase: wecE (CH64_2765).
4) dTDP-4-amino-4,6-dideoxy-D-galactose => dTDP-4-acetamido-4,6-dideoxy-alpha-D-galactose. Acetyl-CoA + dTDP-4-amino-4,6-dideoxy-D-galactose <=> CoA + dTDP-4-acetamido-4,6-dideoxy-alpha-D-galactose (R10142, EC 2.3.1.210). Catalysed by dTDP-4-amino-4,6-dideoxy-D-galactose acyltransferase: wecD (CH64_2764).

UDP-Glc biosynthesis, Glc => UDP-Glc (module M00549, complete in this genome)
1) alpha-D-Glucose => alpha-D-Glucose 6-phosphate. ATP + alpha-D-Glucose <=> ADP + alpha-D-Glucose 6-phosphate (R01786, EC 2.7.1.2). Catalysed by glucokinase: glk (CH64_1324).
2) alpha-D-Glucose 6-phosphate => D-Glucose 1-phosphate. D-Glucose 1-phosphate <=> alpha-D-Glucose 6-phosphate (R00959, EC 5.4.2.2). Catalysed by phosphoglucomutase: pgm (CH64_3760).
3) D-Glucose 1-phosphate => UDP-glucose. UTP + D-Glucose 1-phosphate <=> Diphosphate + UDP-glucose (R00289, EC 2.7.7.9). Catalysed by UTP--glucose-1-phosphate uridylyltransferase: galU (CH64_58), galU (CH64_59).

GDP-Man biosynthesis, Fru-6P => GDP-Man (module M01000, complete in this genome)
1) D-Fructose 6-phosphate <=> D-Mannose 6-phosphate. D-Mannose 6-phosphate <=> D-Fructose 6-phosphate (R00772, EC 5.3.1.8). Catalysed by mannose-6-phosphate isomerase: manA (CH64_560).
2) D-Mannose 6-phosphate <=> D-Mannose 1-phosphate (R01818, EC 5.4.2.8). Catalysed by phosphomannomutase: CH64_49.
3) D-Mannose 1-phosphate => GDP-mannose. GTP + D-Mannose 1-phosphate <=> Diphosphate + GDP-mannose (R00885, EC 2.7.7.13). Catalysed by mannose-1-phosphate guanylyltransferase: CH64_48.

GDP-6-deoxy-Tal biosynthesis, GDP-Man => GDP-6-deoxy-Tal (module M01019, complete in this genome)
1) GDP-mannose => GDP-4-dehydro-6-deoxy-D-mannose. GDP-mannose <=> GDP-4-dehydro-6-deoxy-D-mannose + H2O (R00888, EC 4.2.1.47). Catalysed by GDPmannose 4,6-dehydratase: gmd (CH64_54).
2) GDP-4-dehydro-6-deoxy-D-mannose => GDP-6-deoxy-D-talose. GDP-6-deoxy-D-talose + NAD+ <=> GDP-4-dehydro-6-deoxy-D-mannose + NADH + H+ (R03396, EC 1.1.1.135). Catalysed by GDP-6-deoxy-D-talose 4-dehydrogenase: CH64_55. Alternatively: GDP-6-deoxy-D-talose + NADP+ <=> GDP-4-dehydro-6-deoxy-D-mannose + NADPH + H+ (R03398, EC 1.1.1.135). Catalysed by GDP-6-deoxy-D-talose 4-dehydrogenase: CH64_55.

UDP-Gal biosynthesis, Gal => UDP-Gal (module M00554, complete in this genome)
1) alpha-D-Galactose => alpha-D-Galactose 1-phosphate. ATP + alpha-D-Galactose <=> ADP + alpha-D-Galactose 1-phosphate (R01092, EC 2.7.1.6). Catalysed by galactokinase: galK (CH64_3813).
2) alpha-D-Galactose 1-phosphate => UDP-alpha-D-galactose. UDP-glucose + alpha-D-Galactose 1-phosphate <=> D-Glucose 1-phosphate + UDP-alpha-D-galactose (R00955, EC 2.7.7.12). Catalysed by UDPglucose--hexose-1-phosphate uridylyltransferase: galT (CH64_3814).

UDP-ManNAcA biosynthesis, UDP-GlcNAc => UDP-ManNAcA (module M01014, complete in this genome)
1) UDP-N-acetyl-alpha-D-glucosamine <=> UDP-N-acetyl-D-mannosamine (R00420, EC 5.1.3.14). Catalysed by UDP-N-acetylglucosamine 2-epimerase (non-hydrolysing): CH64_2760.
2) UDP-N-acetyl-D-mannosamine => UDP-N-acetyl-D-mannosaminouronate. UDP-N-acetyl-D-mannosamine + 2 NAD+ + H2O <=> UDP-N-acetyl-D-mannosaminouronate + 2 NADH + 2 H+ (R03317, EC 1.1.1.336). Catalysed by UDP-N-acetyl-D-mannosaminuronic acid dehydrogenase: CH64_2761.

GDP-DDmanHep biosynthesis, sedoheptulose-7P => GDP-DDmanHep (module M01028, partly present)
1) Sedoheptulose 7-phosphate <=> D-glycero-alpha-D-manno-Heptose 7-phosphate (R09769, EC 5.3.1.28). Catalysed by D-sedoheptulose 7-phosphate isomerase: gmhA.
2) D-glycero-alpha-D-manno-Heptose 7-phosphate => D-glycero-alpha-D-manno-Heptose 1,7-bisphosphate. Reaction R09770. No gene is listed for this step.
3) D-glycero-alpha-D-manno-Heptose 1,7-bisphosphate => D-glycero-alpha-D-manno-Heptose 1-phosphate. D-glycero-alpha-D-manno-Heptose 1,7-bisphosphate + H2O <=> D-glycero-alpha-D-manno-Heptose 1-phosphate + Orthophosphate (R09771, EC 3.1.3.83). Catalysed by D-glycero-D-manno-heptose 1,7-bisphosphate phosphatase: gmhB.
4) D-glycero-alpha-D-manno-Heptose 1-phosphate => GDP-D-glycero-alpha-D-manno-heptose. Reaction R09772. No gene is listed for this step.

CDP-Abe biosynthesis, Glc-1P => CDP-Abe (module M01030, partly present)
1) D-Glucose 1-phosphate => CDP-glucose. CTP + D-Glucose 1-phosphate <=> Diphosphate + CDP-glucose (R00956, EC 2.7.7.33). Catalysed by glucose-1-phosphate cytidylyltransferase: rfbF (CH64_2965).
2) CDP-glucose => CDP-4-dehydro-6-deoxy-D-glucose. CDP-glucose <=> CDP-4-dehydro-6-deoxy-D-glucose + H2O (R02426, EC 4.2.1.45). Catalysed by CDP-glucose 4,6-dehydratase: rfbG (CH64_2962).
3) CDP-4-dehydro-6-deoxy-D-glucose => CDP-4-dehydro-3,6-dideoxy-D-glucose. Reaction R03391 or R03392. No gene is listed for this step.
4) CDP-4-dehydro-3,6-dideoxy-D-glucose => CDP-abequose. Reaction R08711. No gene is listed for this step.

Further reactions
- UDP-N-acetyl-alpha-D-glucosamine => UDP-2-acetamido-4-dehydro-2,6-dideoxyglucose. UDP-N-acetyl-alpha-D-glucosamine <=> UDP-2-acetamido-4-dehydro-2,6-dideoxyglucose + H2O (R10266, EC 4.2.1.135). Catalysed by UDP-N-acetylglucosamine 4,6-dehydratase: CH64_3625.
- 1,6-Anhydro-N-acetyl-beta-muramate => N-Acetylmuramic acid 6-phosphate. ATP + 1,6-Anhydro-N-acetyl-beta-muramate + H2O <=> ADP + N-Acetylmuramic acid 6-phosphate (R12755, EC 2.7.1.170). Catalysed by anhydro-N-acetylmuramic acid kinase: CH64_682.
- UDP-glucose <=> UDP-alpha-D-galactose (R00291, EC 5.1.3.2). Catalysed by UDP-glucose 4-epimerase: galE (CH64_2109), galE (CH64_3627), galE (CH64_3815).
- D-Glucose 1-phosphate => ADP-glucose. ATP + D-Glucose 1-phosphate <=> Diphosphate + ADP-glucose (R00948, EC 2.7.7.27). Catalysed by glucose-1-phosphate adenylyltransferase: glgC (CH64_182), glgC (CH64_2425).
- alpha-D-Glucose 6-phosphate <=> D-Fructose 6-phosphate (R13199, EC 5.3.1.9). Catalysed by glucose-6-phosphate isomerase: pgi (CH64_2289).
- D-Fructose => D-Fructose 6-phosphate. ATP + D-Fructose <=> ADP + D-Fructose 6-phosphate (R00760, EC 2.7.1.4). Catalysed by fructokinase: CH64_3179, CH64_3533.

Modules complete in this genome
- CMP-KDO biosynthesis, ribulose-5P => CMP-KDO (M00063)
- ADP-LDmanHep biosynthesis, sedoheptulose-7P => ADP-LDmanHep (M00064)
- UDP-Glc biosynthesis, Glc => UDP-Glc (M00549)
- Und-P-alpha-L-Ara4N biosynthesis, UDP-Glc => UDP-L-Ara4FN => Und-P-alpha-L-Ara4N (M00761)
- UDP-Gal biosynthesis, Gal => UDP-Gal (M00554)
- UDP-GlcNAc biosynthesis, prokaryotes, Fru-6P => UDP-GlcNAc (M00909)
- UDP-MurNAc biosynthesis, Fru-6P => UDP-MurNAc (M00995)
- UDP-ManNAcA biosynthesis, UDP-GlcNAc => UDP-ManNAcA (M01014)
- dTDP-D-Fuc4NAc biosynthesis, Glc-1P => dTDP-D-Fuc4NAc (M01025)
- GDP-Man biosynthesis, Fru-6P => GDP-Man (M01000)
- GDP-6-deoxy-Tal biosynthesis, GDP-Man => GDP-6-deoxy-Tal (M01019)
